Glycolysis / Gluconeogenesis in an organism or community that the file does not name
Subsystem of updated_calvin_cycle (AzizBenA/iABA974_SoF1_GEM), a genome-scale metabolic model of an organism or community that the file does not name. It holds 19 reactions and 29 genes.
The model file names no subsystems; reactions are grouped by the subsystem or pathway that their identifiers have in BiGG, VMH, KEGG or MetaCyc, so a group may be only a fragment of its pathway.

- Ethanol + NADP+ <=> Acetaldehyde + H+ + NADPH in the cytosol. Alcohol dehydrogenase (ethanol, NADP) (EC 1.1.1.1, 1.1.1.184, 1.1.1.2, 1.1.1.21, 1.1.1.71), encoded by AAFOLC_06955 or AAFOLC_09685 or AAFOLC_10100 or AAFOLC_11865.
- D-Glycerate 2-phosphate <=> H2O + Phosphoenolpyruvate in the cytosol. Enolase (EC 4.2.1.11), encoded by AAFOLC_15565.
- ADP + H+ + Phosphoenolpyruvate => ATP + Pyruvate in the cytosol. Pyruvate kinase (EC 2.7.1.40), encoded by AAFOLC_04940 or AAFOLC_21820.
- L-Lactate + NAD+ <=> H+ + NADH + Pyruvate in the cytosol. L-lactate dehydrogenase (EC 1.1.1.27), encoded by AAFOLC_07235.
- CoA + NAD+ + Pyruvate => Acetyl-CoA + CO2 + NADH in the cytosol. Pyruvate dehydrogenase (EC 1.2.1.51, 1.2.4.1, 1.8.1.4, 2.3.1.12), encoded by AAFOLC_02020 or AAFOLC_17615 or (AAFOLC_02020 and AAFOLC_06730) or (AAFOLC_02010 and AAFOLC_02015 and AAFOLC_02020).
- D-Fructose 1,6-bisphosphate <=> Dihydroxyacetone phosphate + Glyceraldehyde 3-phosphate in the cytosol. Fructose-bisphosphate aldolase (EC 4.1.2.13), encoded by AAFOLC_04140 or AAFOLC_09475.
- Dihydroxyacetone phosphate <=> Glyceraldehyde 3-phosphate in the cytosol. Triose-phosphate isomerase (EC 5.3.1.1), encoded by AAFOLC_09470 or AAFOLC_14965.
- Glyceraldehyde 3-phosphate + NAD+ + Phosphate <=> 3-Phospho-D-glyceroyl phosphate + H+ + NADH in the cytosol. Glyceraldehyde-3-phosphate dehydrogenase (EC 1.2.1.12, 1.2.1.59), encoded by AAFOLC_09465.
- 3-Phospho-D-glycerate + ATP <=> 3-Phospho-D-glyceroyl phosphate + ADP in the cytosol. Phosphoglycerate kinase (EC 2.7.2.3), encoded by AAFOLC_09470.
- D-Fructose 1,6-bisphosphate + H2O => D-Fructose 6-phosphate + Phosphate in the cytosol. Fructose-bisphosphatase (EC 3.1.3.11), encoded by AAFOLC_04155 or AAFOLC_14085 or AAFOLC_16540.
- Beta D glucose 6 phosphate <=> D-Fructose 6-phosphate in the cytosol. Glucose 6 phosphate isomerase (EC 5.3.1.9), encoded by AAFOLC_09170.
- D-Glucose 6-phosphate <=> D-Fructose 6-phosphate in the cytosol. Glucose-6-phosphate isomerase (EC 5.3.1.9), encoded by AAFOLC_09170.
- Alpha-D-glucose 6 phosphate <=> D-Fructose 6-phosphate in the cytosol. Glucose-6-phosphateisomerase,glycosome, encoded by AAFOLC_09170.
- Dihydrolipolprotein H2S2X + NAD+ => H+ + Lipoylprotein S2X + NADH in the cytosol. Glycine-cleavage complex (EC 1.8.1.4), encoded by (AAFOLC_02465 and AAFOLC_02470) or (AAFOLC_02455 and AAFOLC_02465 and AAFOLC_02470).
- ATP + D-Glucose 1-phosphate + H+ => ADPglucose + Diphosphate in the cytosol. Glucose-1-phosphate adenylyltransferase (EC 2.7.7.27), encoded by AAFOLC_01060.
- ATP + Alpha D-glucose => ADP + Alpha-D-glucose 6 phosphate + H+ in the cytosol. Glucokinase/hexokinase (glc-A), no gene assigned.
- ATP + D-Glucose => ADP + D-Glucose 6-phosphate + H+ in the cytosol. Hexokinase (D-glucose:ATP) (EC 2.7.1.1, 2.7.1.2), encoded by AAFOLC_04325.
- GTP + Oxaloacetate => CO2 + GDP + Phosphoenolpyruvate in the cytosol. Phosphoenolpyruvate carboxykinase (GTP) (EC 4.1.1.32), encoded by AAFOLC_22070.
- D-Glycerate 2-phosphate <=> 3-Phospho-D-glycerate in the cytosol. Phosphoglycerate mutase (EC 5.4.2.1, 5.4.2.11, 5.4.2.12), encoded by AAFOLC_05790.